# Cardiolipin Biosynthesis CL(i-13:0/17:0/i-17:0/i-24:0) (SMP0690548)

Organism: Rattus norvegicus
Category: Metabolite Pathway / Metabolic
Propagated by homology from SMP0237323

## Summary
Cardiolipin (CL) is an important component of the inner mitochondrial membrane where it constitutes about 20% of the total lipid composition. It is essential for the optimal function of numerous enzymes that are involved in mitochondrial energy metabolism (Wikipedia). Cardiolipin biosynthesis occurs mainly in the mitochondria, but there also exists an alternative synthesis route for CDP-diacylglycerol that takes place in the endoplasmic reticulum. This second route may supplement this pathway. All membrane-localized enzymes are coloured dark green in the image. First, dihydroxyacetone phosphate (or glycerone phosphate) from glycolysis is used by the cytosolic enzyme glycerol-3-phosphate dehydrogenase [NAD(+)] to synthesize sn-glycerol 3-phosphate. Second, the mitochondrial outer membrane enzyme glycerol-3-phosphate acyltransferase esterifies an acyl-group to the sn-1 position of sn-glycerol 3-phosphate to form 1-acyl-sn-glycerol 3-phosphate (lysophosphatidic acid or LPA). Third, the enzyme 1-acyl-sn-glycerol-3-phosphate acyltransferase converts LPA into phosphatidic acid (PA or 1,2-diacyl-sn-glycerol 3-phosphate) by esterifying an acyl-group to the sn-2 position of the glycerol backbone. PA is then transferred to the inner mitochondrial membrane to continue cardiolipin synthesis. Fourth, magnesium-dependent phosphatidate cytidylyltransferase catalyzes the conversion of PA into CDP-diacylglycerol. Fifth, CDP-diacylglycerol--glycerol-3-phosphate 3-phosphatidyltransferase synthesizes phosphatidylglycerophosphate (PGP). Sixth, phosphatidylglycerophosphatase and protein-tyrosine phosphatase dephosphorylates PGP to form phosphatidylglycerol (PG). Last, cardiolipin synthase catalyzes the synthesis of cardiolipin by transferring a phosphatidyl group from a second CDP-diacylglycerol to PG. It requires a divalent metal cation cofactor.

## References
PMID 15057822, PMID 22673903, PMID 15489334, PMID 15632090